Lactobacillus paralimentarius DSM 13238 = JCM 10415 (Tjmoutinho/Lactobacillus): Exchange and demand reactions
Organism: Companilactobacillus paralimentarius DSM 13238 = JCM 10415
90 reactions.

Boundary reactions, extracellular, both ways: H+; L-methionine R-oxide; Pb; L-alanylglycine; ala-L-Thr-L; ala-L-glu-L; Salicin; Cd2+; GLUM; D-Fructose; Glycerol-3-phosphate; H2O; L-Glutamate; Na+; Cu2+; D-Mannitol; Cys-Gly; GLCN; NH3; L-Arginine; Ornithine; Maltose; Glycerol; Gly-Met; Phosphate; L-Methionine; Zn2+; ala-L-asp-L; Sucrose; Dulcose; Gly-Phe; Xylose; D-Methionine; N-Acetyl-D-glucosamine; Butyro-betaine; Gly-Cys; Ursin; XAN; Gly-Gln; Sorbitol; Mg; D-Mannose; Thyminose; L-Lactate; L-Lysine; BET; Gly-Tyr; fe3; Mn2+; Co2+; ARSENOBETAINE; L-Methionine S-oxide; Hg2+; Ala-Leu; gly-asp-L; D-Glucose; TRHL; D-Ribose; HYXN; crotonobetaine; gly-pro-L; Gly-Leu; O2; gly-glu-L; Ala-Gln; Uracil; met-L-ala-L; gly-asn-L; K+; Ala-His; CELB; CO2; Cl-; Ca2+; ocdca; Thiamin; L-Valine; Riboflavin; Menaquinone 7; GTP; Heme; L-Tryptophan; Folate; CoA; Spermidine; L-Isoleucine; dGTP; Sulfate; NADP.
Boundary reactions, cytosol, both ways: Biomass.